filtered-Reactions.tbl (DriesClose/Validation-PaRMMoSaHN), a genome-scale metabolic model of an organism or community that the file does not name: subsystems with one or two reactions (part 3 of 3)

1. N6-(L-1,3-Dicarboxypropyl)-L-lysine:NAD+ oxidoreductase, EC 1.5.1.9
   H2O + NAD + Saccharopine <=> H+ + L-Glutamate + NADH + 2-Aminoadipate 6-semialdehyde  (cytosol)
   Genes: NOEMGP_05760
Subsystem: L-lysine degradation XI (mammalian)

1. (1S,2R)-1-C-(indol-3-yl)glycerol 3-phosphate D-glyceraldehyde-3-phosphate-lyase, EC 4.2.1.20
   Indoleglycerol phosphate <=> indol + Glyceraldehyde3-phosphate  (cytosol)
   Genes: NOEMGP_16600 and (NOEMGP_16605 or NOEMGP_17630)
Subsystem: DIBOA-glucoside biosynthesis

1. Propane-1,3-diol:NAD+ 1-oxidoreductase, EC 1.1.1.1
   H+ + NADH + Propanal <=> NAD + Optal  (cytosol)
   Genes: NOEMGP_11310 or NOEMGP_12045 or NOEMGP_12995 or NOEMGP_14250 or NOEMGP_14885
2. propane-1,3-diol:NAD+ 1-oxidoreductase, EC 1.1.1.202
   NAD + 1,3-Propanediol <=> H+ + NADH + 3-Hydroxypropanal  (cytosol)
   Genes: NOEMGP_11310 or NOEMGP_12045 or NOEMGP_12995 or NOEMGP_14250 or NOEMGP_14885
Subsystem: glycerol degradation III

1. D-Xylonate hydro-lyase, EC 4.2.1.82
   D-Xylonate => H2O + 2-Dehydro-3-deoxy-D-xylonate  (cytosol)
   Genes: NOEMGP_08400 or NOEMGP_12845
Subsystem: D-xylose degradation III

1. D-Xylonate hydro-lyase, EC 4.2.1.82
   D-Xylonate => H2O + 2-Dehydro-3-deoxy-D-xylonate  (cytosol)
   Genes: NOEMGP_08400 or NOEMGP_12845
Subsystem: D-xylose degradation V

1. D-Xylonate hydro-lyase, EC 4.2.1.82
   D-Xylonate => H2O + 2-Dehydro-3-deoxy-D-xylonate  (cytosol)
   Genes: NOEMGP_08400 or NOEMGP_12845
Subsystem: D-xylose degradation VI

1. hexadecanal:NADP+ delta2-oxidoreductase, EC 1.3.1.27
   H+ + NADPH + 2-trans-Hexadecenal => NADP + Hexadecanal  (cytosol)
   Genes: NOEMGP_02930
Subsystem: sphingosine and sphingosine-1-phosphate metabolism

1. L-Arabinonate hydro-lyase, EC 4.2.1.25
   L-Arabinonate => H2O + 2-Dehydro-3-deoxy-L-pentonate  (cytosol)
   Genes: NOEMGP_08400 or NOEMGP_12845
Subsystem: L-arabinose degradation III

1. L-Arabinonate hydro-lyase, EC 4.2.1.25
   L-Arabinonate => H2O + 2-Dehydro-3-deoxy-L-pentonate  (cytosol)
   Genes: NOEMGP_08400 or NOEMGP_12845
Subsystem: L-arabinose degradation V

1. dTDPglucose 4,6-hydro-lyase, EC 4.2.1.46
   dTDPglucose => H2O + dTDP-4-oxo-6-deoxy-D-glucose  (cytosol)
   Genes: NOEMGP_04105 or NOEMGP_10775
Subsystem: dTDP-D-beta-fucofuranose biosynthesis

1. dTDPglucose 4,6-hydro-lyase, EC 4.2.1.46
   dTDPglucose => H2O + dTDP-4-oxo-6-deoxy-D-glucose  (cytosol)
   Genes: NOEMGP_04105 or NOEMGP_10775
Subsystem: dTDP-3-acetamido-alpha-D-fucose biosynthesis

1. dTDPglucose 4,6-hydro-lyase, EC 4.2.1.46
   dTDPglucose => H2O + dTDP-4-oxo-6-deoxy-D-glucose  (cytosol)
   Genes: NOEMGP_04105 or NOEMGP_10775
Subsystem: dTDP-D-ravidosamine and dTDP-4-acetyl-D-ravidosamine biosynthesis

1. dTDPglucose 4,6-hydro-lyase, EC 4.2.1.46
   dTDPglucose => H2O + dTDP-4-oxo-6-deoxy-D-glucose  (cytosol)
   Genes: NOEMGP_04105 or NOEMGP_10775
Subsystem: dTDP-D-forosamine biosynthesis

1. dTDPglucose 4,6-hydro-lyase, EC 4.2.1.46
   dTDPglucose => H2O + dTDP-4-oxo-6-deoxy-D-glucose  (cytosol)
   Genes: NOEMGP_04105 or NOEMGP_10775
Subsystem: dTDP-D-olivose, dTDP-D-oliose and dTDP-D-mycarose biosynthesis

1. dTDPglucose 4,6-hydro-lyase, EC 4.2.1.46
   dTDPglucose => H2O + dTDP-4-oxo-6-deoxy-D-glucose  (cytosol)
   Genes: NOEMGP_04105 or NOEMGP_10775
Subsystem: dTDP-L-olivose biosynthesis

1. dTDPglucose 4,6-hydro-lyase, EC 4.2.1.46
   dTDPglucose => H2O + dTDP-4-oxo-6-deoxy-D-glucose  (cytosol)
   Genes: NOEMGP_04105 or NOEMGP_10775
Subsystem: dTDP-L-mycarose biosynthesis

1. dTDPglucose 4,6-hydro-lyase, EC 4.2.1.46
   dTDPglucose => H2O + dTDP-4-oxo-6-deoxy-D-glucose  (cytosol)
   Genes: NOEMGP_04105 or NOEMGP_10775
Subsystem: dTDP-L-megosamine biosynthesis

1. dTDPglucose 4,6-hydro-lyase, EC 4.2.1.46
   dTDPglucose => H2O + dTDP-4-oxo-6-deoxy-D-glucose  (cytosol)
   Genes: NOEMGP_04105 or NOEMGP_10775
Subsystem: dTDP-4-O-demethyl-beta-L-noviose biosynthesis

1. dTDPglucose 4,6-hydro-lyase, EC 4.2.1.46
   dTDPglucose => H2O + dTDP-4-oxo-6-deoxy-D-glucose  (cytosol)
   Genes: NOEMGP_04105 or NOEMGP_10775
Subsystem: dTDP-N-acetylthomosamine biosynthesis

1. dTDPglucose 4,6-hydro-lyase, EC 4.2.1.46
   dTDPglucose => H2O + dTDP-4-oxo-6-deoxy-D-glucose  (cytosol)
   Genes: NOEMGP_04105 or NOEMGP_10775
Subsystem: dTDP-3-acetamido-3,6-dideoxy-alpha-D-glucose biosynthesis

1. dTDPglucose 4,6-hydro-lyase, EC 4.2.1.46
   dTDPglucose => H2O + dTDP-4-oxo-6-deoxy-D-glucose  (cytosol)
   Genes: NOEMGP_04105 or NOEMGP_10775
Subsystem: dTDP-6-deoxy-alpha-D-allose biosynthesis

1. dTDPglucose 4,6-hydro-lyase, EC 4.2.1.46
   dTDPglucose => H2O + dTDP-4-oxo-6-deoxy-D-glucose  (cytosol)
   Genes: NOEMGP_04105 or NOEMGP_10775
Subsystem: dTDP-alpha-D-mycaminose biosynthesis

1. dTDPglucose 4,6-hydro-lyase, EC 4.2.1.46
   dTDPglucose => H2O + dTDP-4-oxo-6-deoxy-D-glucose  (cytosol)
   Genes: NOEMGP_04105 or NOEMGP_10775
Subsystem: dTDP-beta-L-4-epi-vancosamine biosynthesis

1. dTDPglucose 4,6-hydro-lyase, EC 4.2.1.46
   dTDPglucose => H2O + dTDP-4-oxo-6-deoxy-D-glucose  (cytosol)
   Genes: NOEMGP_04105 or NOEMGP_10775
Subsystem: dTDP-beta-L-digitoxose biosynthesis

1. dTDPglucose 4,6-hydro-lyase, EC 4.2.1.46
   dTDPglucose => H2O + dTDP-4-oxo-6-deoxy-D-glucose  (cytosol)
   Genes: NOEMGP_04105 or NOEMGP_10775
Subsystem: dTDP-L-daunosamine biosynthesis

1. dTDPglucose 4,6-hydro-lyase, EC 4.2.1.46
   dTDPglucose => H2O + dTDP-4-oxo-6-deoxy-D-glucose  (cytosol)
   Genes: NOEMGP_04105 or NOEMGP_10775
Subsystem: dTDP-sibirosamine biosynthesis

1. Hg:NADP+ oxidoreductase, EC 1.16.1.1
   H+ + NADPH + Hg2+ => NADP + Hg  (cytosol)
   Genes: NOEMGP_03850 or NOEMGP_05915
Subsystem: phenylmercury acetate degradation

1. D-Galactonate hydro-lyase, EC 4.2.1.140, 4.2.1.6
   D-Galactonate => H2O + 2-Dehydro-3-deoxy-D-galactonate  (cytosol)
   Genes: NOEMGP_08400 or NOEMGP_12845
Subsystem: D-galactonate degradation

1. 2-Dehydro-3-deoxy-D-arabino-heptonate 7-phosphate phosphate-lyase (cyclyzing), EC 4.2.3.4, 4.6.1.3
   DAHP => Phosphate + 5-Dehydroquinate  (cytosol)
   Genes: NOEMGP_02425
Subsystem: 3-dehydroquinate biosynthesis I

1. 3-Dehydroquinate hydro-lyase, EC 4.2.1.10
   5-Dehydroquinate => H2O + 3-Dehydroshikimate  (cytosol)
   Genes: NOEMGP_01315 or NOEMGP_12990
Subsystem: quinate degradation II

1. 3-Dehydroquinate hydro-lyase, EC 4.2.1.10
   5-Dehydroquinate => H2O + 3-Dehydroshikimate  (cytosol)
   Genes: NOEMGP_01315 or NOEMGP_12990
Subsystem: gallate biosynthesis

1. 3-Dehydroquinate hydro-lyase, EC 4.2.1.10
   5-Dehydroquinate => H2O + 3-Dehydroshikimate  (cytosol)
   Genes: NOEMGP_01315 or NOEMGP_12990
Subsystem: quinate degradation I

1. S-Adenosyl-L-homocysteine:N-acetylserotonin O-methyltransferase, EC 2.1.1.4
   S-Adenosyl-L-methionine + N-Acetylserotonin <=> H+ + S-Adenosyl-homocysteine + Melatonin  (cytosol)
   Genes: NOEMGP_08515
2. S-Adenosyl-L-methionine:N-acetylserotonin O-methyltransferase, EC 2.1.1.4
   S-Adenosyl-L-methionine + 5-Hydroxyindoleacetate <=> H+ + S-Adenosyl-homocysteine + 5-Methoxyindoleacetate  (cytosol)
   Genes: NOEMGP_08515
Subsystem: serotonin and melatonin biosynthesis

1. 2-oxo-5-Guanidinopentanoate carboxy-lyase, EC 4.1.1.75
   H+ + 2-Oxo-5-guanidinopentanoate => CO2 + 4-Guanidinobutanal  (cytosol)
   Genes: NOEMGP_08395 or NOEMGP_08555 or NOEMGP_13020 or NOEMGP_13055 or NOEMGP_20030
Subsystem: L-arginine degradation VIII (arginine oxidase pathway)

1. L-arginine:pyruvate aminotransferase, EC 2.6.1.84
   Pyruvate + L-Arginine <=> L-Alanine + 2-Oxo-5-guanidinopentanoate  (cytosol)
   Genes: NOEMGP_12130 or NOEMGP_17970 or NOEMGP_22015
2. 2-oxo-5-Guanidinopentanoate carboxy-lyase, EC 4.1.1.75
   H+ + 2-Oxo-5-guanidinopentanoate => CO2 + 4-Guanidinobutanal  (cytosol)
   Genes: NOEMGP_08395 or NOEMGP_08555 or NOEMGP_13020 or NOEMGP_13055 or NOEMGP_20030
Subsystem: L-arginine degradation IX (arginine:pyruvate transaminase pathway)

1. 2-oxo-5-Guanidinopentanoate carboxy-lyase, EC 4.1.1.75
   H+ + 2-Oxo-5-guanidinopentanoate => CO2 + 4-Guanidinobutanal  (cytosol)
   Genes: NOEMGP_08395 or NOEMGP_08555 or NOEMGP_13020 or NOEMGP_13055 or NOEMGP_20030
Subsystem: L-arginine degradation XII

1. 7,8-Diaminononanoate:carbon-dioxide cyclo-ligase, EC 6.3.3.3
   CO2 + ATP + 7-8-Diaminononanoate => 3 H+ + ADP + Phosphate + Dethiobiotin  (cytosol)
   Genes: NOEMGP_12195
2. Dethiobiotin:sulfur sulfurtransferase, EC 2.8.1.6
   2 S-Adenosyl-L-methionine + Dethiobiotin + 2 Reducedferredoxin + S => 2 L-Methionine + BIOT + 2 5'-Deoxyadenosine + 2 Oxidizedferredoxin  (cytosol)
   Genes: NOEMGP_12460
Subsystem: biotin biosynthesis from 8-amino-7-oxononanoate I

1. 7,8-Diaminononanoate:carbon-dioxide cyclo-ligase, EC 6.3.3.3
   CO2 + ATP + 7-8-Diaminononanoate => 3 H+ + ADP + Phosphate + Dethiobiotin  (cytosol)
   Genes: NOEMGP_12195
2. Dethiobiotin:sulfur sulfurtransferase, EC 2.8.1.6
   2 S-Adenosyl-L-methionine + Dethiobiotin + 2 Reducedferredoxin + S => 2 L-Methionine + BIOT + 2 5'-Deoxyadenosine + 2 Oxidizedferredoxin  (cytosol)
   Genes: NOEMGP_12460
Subsystem: biotin biosynthesis from 8-amino-7-oxononanoate II

1. 7,8-Diaminononanoate:carbon-dioxide cyclo-ligase, EC 6.3.3.3
   CO2 + ATP + 7-8-Diaminononanoate => 3 H+ + ADP + Phosphate + Dethiobiotin  (cytosol)
   Genes: NOEMGP_12195
2. Dethiobiotin:sulfur sulfurtransferase, EC 2.8.1.6
   2 S-Adenosyl-L-methionine + Dethiobiotin + 2 Reducedferredoxin + S => 2 L-Methionine + BIOT + 2 5'-Deoxyadenosine + 2 Oxidizedferredoxin  (cytosol)
   Genes: NOEMGP_12460
Subsystem: biotin biosynthesis from 8-amino-7-oxononanoate III

1. ATP:D-tagatose-6-phosphate 1-phosphotransferase, EC 2.7.1.11
   ATP + D-Tagatose 6-phosphate => H+ + ADP + D-Tagatose 1,6-biphosphate  (cytosol)
   Genes: NOEMGP_07300 or NOEMGP_12630 or NOEMGP_18635
Subsystem: N-acetyl-D-galactosamine degradation

1. ATP:D-tagatose-6-phosphate 1-phosphotransferase, EC 2.7.1.11
   ATP + D-Tagatose 6-phosphate => H+ + ADP + D-Tagatose 1,6-biphosphate  (cytosol)
   Genes: NOEMGP_07300 or NOEMGP_12630 or NOEMGP_18635
Subsystem: D-galactosamine and N-acetyl-D-galactosamine degradation

1. ATP:D-tagatose-6-phosphate 1-phosphotransferase, EC 2.7.1.11
   ATP + D-Tagatose 6-phosphate => H+ + ADP + D-Tagatose 1,6-biphosphate  (cytosol)
   Genes: NOEMGP_07300 or NOEMGP_12630 or NOEMGP_18635
Subsystem: galactitol degradation

1. ATP:D-tagatose-6-phosphate 1-phosphotransferase, EC 2.7.1.11
   ATP + D-Tagatose 6-phosphate => H+ + ADP + D-Tagatose 1,6-biphosphate  (cytosol)
   Genes: NOEMGP_07300 or NOEMGP_12630 or NOEMGP_18635
Subsystem: lactose and galactose degradation I

1. ATP:L-fuculose 1-phosphotransferase, EC 2.7.1.51
   ATP + L-Fuculose => H+ + ADP + L-Fuculose1-phosphate  (cytosol)
   Genes: NOEMGP_07850
Subsystem: D-arabinose degradation I

1. ATP:L-fuculose 1-phosphotransferase, EC 2.7.1.51
   ATP + L-Fuculose => H+ + ADP + L-Fuculose1-phosphate  (cytosol)
   Genes: NOEMGP_07850
Subsystem: fucose degradation

1. myo-inositol-hexakisphosphate 4-phosphohydrolase, EC 3.1.3.62, 3.1.3.26
   H2O + Phytate => H+ + Phosphate + Inositol 1,2,3,5,6-pentakisphosphate  (cytosol)
   Genes: NOEMGP_03165 or NOEMGP_06070 or NOEMGP_13295
2. myo-inositol-hexakisphosphate 4-phosphohydrolase, EC 3.1.3.62, 3.1.3.26
   H2O + Phytate => 6 H+ + Phosphate + (1R,2R,3S,4R,5S,6S)-6-hydroxycyclohexane-1,2,3,4,5-pentayl pentakis(phosphate)  (cytosol)
   Genes: NOEMGP_03165 or NOEMGP_06070 or NOEMGP_13295
Subsystem: phytate degradation I

1. ATP:4-amino-5-hydroxymethyl-2-methylpyrimidine 5-phosphotransferase, EC 2.7.1.49
   ATP + Toxopyrimidine => H+ + ADP + 4-Amino-5-phosphomethyl-2-methylpyrimidine  (cytosol)
   Genes: NOEMGP_09250
2. ATP:4-amino-2-methyl-5-phosphomethylpyrimidine phosphotransferase, EC 2.7.4.7
   H+ + ATP + 4-Amino-5-phosphomethyl-2-methylpyrimidine <=> ADP + 4-Amino-2-methyl-5-diphosphomethylpyrimidine  (cytosol)
   Genes: NOEMGP_09250
Subsystem: hydroxymethylpyrimidine salvage

1. ATP:4-amino-5-hydroxymethyl-2-methylpyrimidine 5-phosphotransferase, EC 2.7.1.49
   ATP + Toxopyrimidine => H+ + ADP + 4-Amino-5-phosphomethyl-2-methylpyrimidine  (cytosol)
   Genes: NOEMGP_09250
2. ATP:4-amino-2-methyl-5-phosphomethylpyrimidine phosphotransferase, EC 2.7.4.7
   H+ + ATP + 4-Amino-5-phosphomethyl-2-methylpyrimidine <=> ADP + 4-Amino-2-methyl-5-diphosphomethylpyrimidine  (cytosol)
   Genes: NOEMGP_09250
Subsystem: thiamine salvage IV (yeast)

1. ATP:selenide, water phosphotransferase, EC 2.7.9.3
   H2O + ATP + Selenide <=> 2 H+ + Phosphate + AMP + Selenophosphate  (cytosol)
   Genes: NOEMGP_15960
2. L-Serine:tRNA(Ser) ligase (AMP-forming), EC 6.1.1.11
   ATP + L-Serine + tRNA(Ser) <=> 2 H+ + AMP + PPi + L-Seryl-tRNA(Ser)  (cytosol)
   Genes: NOEMGP_01990
Subsystem: L-selenocysteine biosynthesis II (archaea and eukaryotes)

1. 3alpha-Hydroxy-5beta-cholanate:NAD+ oxidoreductase, EC 1.1.1.52
   NAD + Lithocholate <=> H+ + NADH + 3-Oxo-5beta-cholanate  (cytosol)
   Genes: NOEMGP_04060 or NOEMGP_14435
2. 3alpha-hydroxycholanate dehydrogenase (NAD+) utilizing DCA
   NAD + Deoxycholate <=> H+ + NADH + (5beta,12alpha)-12-hydroxy-3-oxocholan-24-oate  (cytosol)
   Genes: NOEMGP_04060 or NOEMGP_14435
Subsystem: iso-bile acids biosynthesis I

1. 3alpha-Hydroxy-5beta-cholanate:NAD+ oxidoreductase, EC 1.1.1.52
   NAD + Lithocholate <=> H+ + NADH + 3-Oxo-5beta-cholanate  (cytosol)
   Genes: NOEMGP_04060 or NOEMGP_14435
2. 3alpha-hydroxycholanate dehydrogenase (NAD+) utilizing DCA
   NAD + Deoxycholate <=> H+ + NADH + (5beta,12alpha)-12-hydroxy-3-oxocholan-24-oate  (cytosol)
   Genes: NOEMGP_04060 or NOEMGP_14435
Subsystem: bile acids 3-O-epimerization

1. N2-succinyl-L-ornithine:2-oxoglutarate 5-aminotransferase, EC 2.6.1.81
   2-Oxoglutarate + N2-Succinyl-L-ornithine <=> L-Glutamate + N-Succinyl-L-glutamate 5-semialdehyde  (cytosol)
   Genes: NOEMGP_01125 or NOEMGP_12190
Subsystem: L-arginine degradation II (AST pathway)

1. S-Adenosyl-L-methionine:zymosterol C-methyltransferase, EC 2.1.1.41
   S-Adenosyl-L-methionine + Zymosterol => H+ + S-Adenosyl-homocysteine + Fecosterol  (cytosol)
   Genes: NOEMGP_10970
2. rxn07312, EC 2.1.1.41
   S-Adenosyl-L-methionine + Cycloartenol => H+ + S-Adenosyl-homocysteine + 24-Methylenecycloartanol  (cytosol)
   Genes: NOEMGP_10970
Subsystem: phytosterol biosynthesis (plants)

1. S-Adenosyl-L-methionine:zymosterol C-methyltransferase, EC 2.1.1.41
   S-Adenosyl-L-methionine + Zymosterol => H+ + S-Adenosyl-homocysteine + Fecosterol  (cytosol)
   Genes: NOEMGP_10970
2. rxn07312, EC 2.1.1.41
   S-Adenosyl-L-methionine + Cycloartenol => H+ + S-Adenosyl-homocysteine + 24-Methylenecycloartanol  (cytosol)
   Genes: NOEMGP_10970
Subsystem: ergosterol biosynthesis I

1. S-Adenosyl-L-methionine:zymosterol C-methyltransferase, EC 2.1.1.41
   S-Adenosyl-L-methionine + Zymosterol => H+ + S-Adenosyl-homocysteine + Fecosterol  (cytosol)
   Genes: NOEMGP_10970
2. rxn07312, EC 2.1.1.41
   S-Adenosyl-L-methionine + Cycloartenol => H+ + S-Adenosyl-homocysteine + 24-Methylenecycloartanol  (cytosol)
   Genes: NOEMGP_10970
Subsystem: 24-epi-campesterol, fucosterol, and clionasterol biosynthesis (diatoms)

1. ATP:4-amino-2-methyl-5-phosphomethylpyrimidine phosphotransferase, EC 2.7.4.7
   H+ + ATP + 4-Amino-5-phosphomethyl-2-methylpyrimidine <=> ADP + 4-Amino-2-methyl-5-diphosphomethylpyrimidine  (cytosol)
   Genes: NOEMGP_09250
Subsystem: 4-amino-2-methyl-5-diphosphomethylpyrimidine biosynthesis II

1. UDP-2-acetamido-4-amino-2,4,6-trideoxyglucose:2-oxoglutarate aminotransferase, EC 2.6.1.34, 2.6.1.91
   2-Oxoglutarate + UDP-2-acetamido-4-amino-2,4,6-trideoxyglucose <=> L-Glutamate + UDP-2-acetamido-4-dehydro-2,6-dideoxyglucose  (cytosol)
   Genes: NOEMGP_04865 or NOEMGP_17075
Subsystem: UDP-N,N'-diacetylbacillosamine biosynthesis

1. UDP-2-acetamido-4-amino-2,4,6-trideoxyglucose:2-oxoglutarate aminotransferase, EC 2.6.1.34, 2.6.1.91
   2-Oxoglutarate + UDP-2-acetamido-4-amino-2,4,6-trideoxyglucose <=> L-Glutamate + UDP-2-acetamido-4-dehydro-2,6-dideoxyglucose  (cytosol)
   Genes: NOEMGP_04865 or NOEMGP_17075
Subsystem: CMP-diacetamido-8-epilegionaminic acid biosynthesis

1. Adenosylcobalamin 5'-phosphate synthase, EC 2.7.8.26
   alpha-Ribazole + Adenosylcobinamide-GDP <=> H+ + GMP + Calomide  (cytosol)
   Genes: NOEMGP_03135
2. adenosylcobinamide-GDP ribazoletransferase, EC 2.7.8.26
   Adenosylcobinamide-GDP + N1-(5-Phospho-alpha-D-ribosyl)-5-hydroxybenzimidazole => H+ + GMP + Coalpha-[alpha-(5-hydroxybenzimidazolyl)]-Cobeta-adenosylcobamide 5'-phosphate  (cytosol)
   Genes: NOEMGP_03135
Subsystem: phenyl adenosylcobamide biosynthesis from adenosylcobinamide-GDP

1. Adenosylcobalamin 5'-phosphate synthase, EC 2.7.8.26
   alpha-Ribazole + Adenosylcobinamide-GDP <=> H+ + GMP + Calomide  (cytosol)
   Genes: NOEMGP_03135
2. adenosylcobinamide-GDP ribazoletransferase, EC 2.7.8.26
   Adenosylcobinamide-GDP + N1-(5-Phospho-alpha-D-ribosyl)-5-hydroxybenzimidazole => H+ + GMP + Coalpha-[alpha-(5-hydroxybenzimidazolyl)]-Cobeta-adenosylcobamide 5'-phosphate  (cytosol)
   Genes: NOEMGP_03135
Subsystem: 4-methylphenyl adenosylcobamide biosynthesis from adenosylcobinamide-GDP

1. Adenosylcobalamin 5'-phosphate synthase, EC 2.7.8.26
   alpha-Ribazole + Adenosylcobinamide-GDP <=> H+ + GMP + Calomide  (cytosol)
   Genes: NOEMGP_03135
2. adenosylcobinamide-GDP ribazoletransferase, EC 2.7.8.26
   Adenosylcobinamide-GDP + N1-(5-Phospho-alpha-D-ribosyl)-5-hydroxybenzimidazole => H+ + GMP + Coalpha-[alpha-(5-hydroxybenzimidazolyl)]-Cobeta-adenosylcobamide 5'-phosphate  (cytosol)
   Genes: NOEMGP_03135
Subsystem: adenosylcobalamin biosynthesis from adenosylcobinamide-GDP II

1. beta-D-Galactopyranosyl-(13)-N-acetyl-D-hexosamine:phosphate galactosyltransferase, EC 2.4.1.211
   Phosphate + Lacto-N-biose => N-Acetyl-D-glucosamine + D-Galactose 1-phosphate  (cytosol)
   Genes: NOEMGP_15730
2. beta-D-galactopyranosyl-(1->3)-N-acetyl-D-hexosamine:phosphate galactosyltransferase, EC 2.4.1.211
   Phosphate + Lacto-N-biose => D-Galactose 1-phosphate + N-Acetyl-beta-D-glucosamine  (cytosol)
   Genes: NOEMGP_15730
Subsystem: LNT-DEGRADATION

1. Undecaprenyl-diphosphate phosphohydrolase, EC 3.6.1.27
   H2O + Bactoprenyl diphosphate => 2 H+ + Phosphate + Undecaprenylphosphate  (cytosol)
   Genes: NOEMGP_10845 or NOEMGP_11455
Subsystem: di-trans,poly-cis-undecaprenyl phosphate biosynthesis

1. mycothiol:NAD+ oxidoreductase, EC 1.8.1.15
   NAD + 2 Mycothiol <=> H+ + NADH + Mycothione  (cytosol)
   Genes: NOEMGP_03850 or NOEMGP_05915
2. mycothiol:NADP+ oxidoreductase, EC 1.8.1.15
   NADP + 2 Mycothiol <=> H+ + NADPH + Mycothione  (cytosol)
   Genes: NOEMGP_03850 or NOEMGP_05915
Subsystem: mycothiol oxidation

1. L-ribulose-5-phosphate 4-epimerase, EC 5.1.3.4
   L-ribulose-5-phosphate <=> D-Xylulose5-phosphate  (cytosol)
   Genes: NOEMGP_07845 or NOEMGP_09515
Subsystem: L-lyxose degradation

1. L-ribulose-5-phosphate 4-epimerase, EC 5.1.3.4
   L-ribulose-5-phosphate <=> D-Xylulose5-phosphate  (cytosol)
   Genes: NOEMGP_07845 or NOEMGP_09515
Subsystem: L-ascorbate degradation I (bacterial, anaerobic)

1. L-ribulose-5-phosphate 4-epimerase, EC 5.1.3.4
   L-ribulose-5-phosphate <=> D-Xylulose5-phosphate  (cytosol)
   Genes: NOEMGP_07845 or NOEMGP_09515
Subsystem: L-ascorbate degradation II (bacterial, aerobic)

1. adenosylcobyric acid:(R)-1-aminopropan-2-yl phosphate ligase, EC 6.3.1.10
   ATP + (R)-1-Aminopropan-2-yl phosphate + Adenosylcobyric acid => H+ + ADP + Phosphate + Adenosyl cobinamide phosphate  (cytosol)
   Genes: NOEMGP_03120
2. adenosylcobyric acid:(R)-1-aminopropan-2-ol ligase (ADP-forming), EC 6.3.1.10
   ATP + Adenosylcobyric acid + 1-Aminopropan-2-ol => H+ + ADP + Phosphate + Adenosyl cobinamide  (cytosol)
   Genes: NOEMGP_03120
Subsystem: adenosylcobinamide-GDP biosynthesis from cobyrinate a,c-diamide

1. adenosylcobyric acid:(R)-1-aminopropan-2-yl phosphate ligase, EC 6.3.1.10
   ATP + (R)-1-Aminopropan-2-yl phosphate + Adenosylcobyric acid => H+ + ADP + Phosphate + Adenosyl cobinamide phosphate  (cytosol)
   Genes: NOEMGP_03120
2. adenosylcobyric acid:(R)-1-aminopropan-2-ol ligase (ADP-forming), EC 6.3.1.10
   ATP + Adenosylcobyric acid + 1-Aminopropan-2-ol => H+ + ADP + Phosphate + Adenosyl cobinamide  (cytosol)
   Genes: NOEMGP_03120
Subsystem: adenosylcobinamideGDP salvage from cobinamide II

1. L-threonine-O-3-phosphate carboxy-lyase, EC 4.1.1.81
   H+ + L-Threonine phosphate => CO2 + (R)-1-Aminopropan-2-yl phosphate  (cytosol)
   Genes: NOEMGP_03115
Subsystem: aminopropanol phosphate biosynthesis I

1. Acetyl-CoA carbon-dioxide ligase, EC 2.1.3.15
   Acetyl-CoA + carboxybiotin => Malonyl-CoA + BIOT  (cytosol)
   Genes: NOEMGP_14460
2. Acetyl-CoA:carbon-dioxide ligase (ADP-forming), EC 2.1.3.15
   Acetyl-CoA + Carboxybiotin-carboxyl-carrier protein => Malonyl-CoA + Holo-[carboxylase]  (cytosol)
   Genes: NOEMGP_14460
Subsystem: candicidin biosynthesis

1. Malonyl-CoA:[acyl-carrier-protein] S-malonyltransferase, EC 2.3.1.39
   Malonyl-CoA + ACP => CoA + Malonyl-acyl-carrierprotein-  (cytosol)
   Genes: NOEMGP_14430
Subsystem: mycobactin biosynthesis

1. Malonyl-CoA:[acyl-carrier-protein] S-malonyltransferase, EC 2.3.1.39
   Malonyl-CoA + ACP => CoA + Malonyl-acyl-carrierprotein-  (cytosol)
   Genes: NOEMGP_14430
Subsystem: fatty acid biosynthesis (plant mitochondria)

1. Malonyl-CoA:[acyl-carrier-protein] S-malonyltransferase, EC 2.3.1.39
   Malonyl-CoA + ACP => CoA + Malonyl-acyl-carrierprotein-  (cytosol)
   Genes: NOEMGP_14430
Subsystem: mupirocin biosynthesis

1. Malonyl-CoA:[acyl-carrier-protein] S-malonyltransferase, EC 2.3.1.39
   Malonyl-CoA + ACP => CoA + Malonyl-acyl-carrierprotein-  (cytosol)
   Genes: NOEMGP_14430
Subsystem: bryostatin biosynthesis

1. Malonyl-CoA:[acyl-carrier-protein] S-malonyltransferase, EC 2.3.1.39
   Malonyl-CoA + ACP => CoA + Malonyl-acyl-carrierprotein-  (cytosol)
   Genes: NOEMGP_14430
Subsystem: pederin biosynthesis

1. Malonyl-CoA:[acyl-carrier-protein] S-malonyltransferase, EC 2.3.1.39
   Malonyl-CoA + ACP => CoA + Malonyl-acyl-carrierprotein-  (cytosol)
   Genes: NOEMGP_14430
Subsystem: PWY-8438

1. Hydrogen:NAD+ oxidoreductase, EC 1.12.1.2
   NAD + H2 <=> H+ + NADH  (cytosol)
   Genes: NOEMGP_00145
Subsystem: hydrogen oxidation II (aerobic, NAD)

1. Hydrogen:NAD+ oxidoreductase, EC 1.12.1.2
   NAD + H2 <=> H+ + NADH  (cytosol)
   Genes: NOEMGP_00145
Subsystem: hydrogen production II

1. pyruvate ferredoxin oxidoreductase, EC 1.2.7.1
   CO2 + H+ + Acetyl-CoA + 2 Reducedferredoxin <=> Pyruvate + CoA + 2 Oxidizedferredoxin  (cytosol)
   Genes: NOEMGP_03035
Subsystem: PYR-ACCOA-FROX

1. Cyclomaltodextrin dextrin-hydrolase (decyclizing), EC 3.2.1.54, 3.2.1.12, 3.2.1.13
   H2O + Cyclomaltodextrin <=> Maltodextrin  (cytosol)
   Genes: NOEMGP_12705
Subsystem: starch degradation IV

1. tRNA-guanine:queuine tRNA-ribosyltransferase, EC 2.4.2.29
   Base Q + tRNA guanine <=> H+ + Guanine + tRNA queuine  (cytosol)
   Genes: NOEMGP_08450
Subsystem: queuosine biosynthesis

1. tRNA-guanine:queuine tRNA-ribosyltransferase, EC 2.4.2.29
   Base Q + tRNA guanine <=> H+ + Guanine + tRNA queuine  (cytosol)
   Genes: NOEMGP_08450
Subsystem: queuosine biosynthesis III (queuosine salvage)

1. Phospholipid:1,2-diacyl-sn-glycerol O-acyltransferase, EC 2.3.1.158
   1,2-Diacyl-sn-glycerol + Phospholipid <=> Triglyceride + Lysophospholipid  (cytosol)
   Genes: NOEMGP_06185 or NOEMGP_14400 or NOEMGP_21505 or NOEMGP_22210
Subsystem: phospholipid remodeling (phosphatidylcholine, yeast)

1. Phospholipid:1,2-diacyl-sn-glycerol O-acyltransferase, EC 2.3.1.158
   1,2-Diacyl-sn-glycerol + Phospholipid <=> Triglyceride + Lysophospholipid  (cytosol)
   Genes: NOEMGP_06185 or NOEMGP_14400 or NOEMGP_21505 or NOEMGP_22210
Subsystem: diacylglycerol and triacylglycerol biosynthesis

1. rxn07474, EC 2.6.1.92, 2.6.1.87
   L-Glutamate + UDP-L-Ara4O <=> 2-Oxoglutarate + UDP-L-Ara4N  (cytosol)
   Genes: NOEMGP_17780
Subsystem: polymyxin resistance

1. 1,4-alpha-glucan branching enzyme (glycogen -> bglycogen), EC 2.4.1.18
   branching glycogen => Glycogen  (cytosol)
   Genes: NOEMGP_13535 or NOEMGP_15540
2. 1,4-alpha-glucan branching enzyme, EC 2.4.1.18
   Amylose <=> Glycogen  (cytosol)
   Genes: NOEMGP_13535 or NOEMGP_15540
Subsystem: glycogen biosynthesis II (from UDP-D-Glucose)

1. ATP:(R)-glycerate 2-phosphotransferase, EC 2.7.1.31
   ATP + Glycerate => H+ + ADP + 2-Phospho-D-glycerate  (cytosol)
   Genes: NOEMGP_14315
Subsystem: D-galactarate degradation I

1. ATP:(R)-glycerate 2-phosphotransferase, EC 2.7.1.31
   ATP + Glycerate => H+ + ADP + 2-Phospho-D-glycerate  (cytosol)
   Genes: NOEMGP_14315
Subsystem: D-glucarate degradation I

1. ATP:(R)-glycerate 2-phosphotransferase, EC 2.7.1.31
   ATP + Glycerate => H+ + ADP + 2-Phospho-D-glycerate  (cytosol)
   Genes: NOEMGP_14315
Subsystem: 2-O-alpha-mannosyl-D-glycerate degradation

1. pyruvic (cytochrome b1) dehydrogenase, EC 1.2.5.1, 1.2.2.2
   Pyruvate + H2O + Ubiquinone-8 => CO2 + Acetate + Ubiquinol-8  (cytosol)
   Genes: NOEMGP_08395 or NOEMGP_08555 or NOEMGP_13020 or NOEMGP_13055 or NOEMGP_20030
Subsystem: pyruvate to cytochrome bo oxidase electron transfer

1. pyruvic (cytochrome b1) dehydrogenase, EC 1.2.5.1, 1.2.2.2
   Pyruvate + H2O + Ubiquinone-8 => CO2 + Acetate + Ubiquinol-8  (cytosol)
   Genes: NOEMGP_08395 or NOEMGP_08555 or NOEMGP_13020 or NOEMGP_13055 or NOEMGP_20030
Subsystem: pyruvate to cytochrome bd oxidase electron transfer

1. acetyl-CoA:acetoin O-acetyltransferase, EC 2.3.1.190
   NAD + CoA + ACTN => H+ + NADH + Acetyl-CoA + Acetaldehyde  (cytosol)
   Genes: NOEMGP_03850 or NOEMGP_05915
Subsystem: acetoin degradation

1. malolactic enzyme, EC 4.1.1.101
   H+ + L-Malate => CO2 + L-Lactate  (cytosol)
   Genes: NOEMGP_00400
Subsystem: L-malate degradation I

1. D-4-Hydroxy-2-oxoglutarate glyoxylate-lyase, EC 4.1.1.112, 4.1.1.3, 7.2.4.2
   (2R)-2-hydroxy-4-oxopentanedioate <=> Pyruvate + Glyoxalate  (cytosol)
   Genes: NOEMGP_03755 or NOEMGP_09870 or NOEMGP_18310 or NOEMGP_12775
Subsystem: trans-4-hydroxy-L-proline degradation I

1. electron bifurcating hydrogenase (NAD, ferredoxin), EC 1.12.1.4
   3 H+ + NADH + 2 Reducedferredoxin => NAD + 2 H2 + 2 Oxidizedferredoxin  (cytosol)
   Genes: (NOEMGP_00140 or NOEMGP_06360) and NOEMGP_00145
Subsystem: hydrogen production I

1. lithocholate dehydrogenase, EC 1.1.1.392
   NADP + Lithocholate <=> H+ + NADPH + 3-Oxo-5beta-cholanate  (cytosol)
   Genes: NOEMGP_04060 or NOEMGP_14435
2. 3alpha-hydroxycholanate dehydrogenase (NADP+) utilizing DCA, EC 1.1.1.392
   NADP + Deoxycholate <=> H+ + NADPH + (5beta,12alpha)-12-hydroxy-3-oxocholan-24-oate  (cytosol)
   Genes: NOEMGP_04060 or NOEMGP_14435
Subsystem: iso-bile acids biosynthesis II

1. RXN-8807, EC 2.8.3.18
   Acetyl-CoA + Succinate <=> Acetate + Succinyl-CoA  (cytosol)
   Genes: NOEMGP_04800 or NOEMGP_09485 or NOEMGP_10710 or NOEMGP_14220 or NOEMGP_16735 or NOEMGP_20165 or NOEMGP_21960
Subsystem: acetate formation from acetyl-CoA (succinate)

1. RXN-9787, EC 2.8.1.7
   L-Cysteine + a [ThiI sulfur-carrier protein]-L-cysteine => L-Alanine + a ThiI persulfide  (cytosol)
   Genes: NOEMGP_18350 or NOEMGP_21755
2. RXN-9788, EC 2.8.1.7
   2 Reducedferredoxin + a ThiI persulfide + Adenylated-ThiS-Proteins => AMP + 2 Oxidizedferredoxin + a [ThiI sulfur-carrier protein]-L-cysteine + C-terminal Gly-NH-CH(2)-C(O)SH residue  (cytosol)
   Genes: NOEMGP_18350 or NOEMGP_21755
Subsystem: L-alanine biosynthesis III

1. RXN-9787, EC 2.8.1.7
   L-Cysteine + a [ThiI sulfur-carrier protein]-L-cysteine => L-Alanine + a ThiI persulfide  (cytosol)
   Genes: NOEMGP_18350 or NOEMGP_21755
2. RXN-9788, EC 2.8.1.7
   2 Reducedferredoxin + a ThiI persulfide + Adenylated-ThiS-Proteins => AMP + 2 Oxidizedferredoxin + a [ThiI sulfur-carrier protein]-L-cysteine + C-terminal Gly-NH-CH(2)-C(O)SH residue  (cytosol)
   Genes: NOEMGP_18350 or NOEMGP_21755
Subsystem: molybdopterin biosynthesis

1. RXN-9787, EC 2.8.1.7
   L-Cysteine + a [ThiI sulfur-carrier protein]-L-cysteine => L-Alanine + a ThiI persulfide  (cytosol)
   Genes: NOEMGP_18350 or NOEMGP_21755
2. RXN-9788, EC 2.8.1.7
   2 Reducedferredoxin + a ThiI persulfide + Adenylated-ThiS-Proteins => AMP + 2 Oxidizedferredoxin + a [ThiI sulfur-carrier protein]-L-cysteine + C-terminal Gly-NH-CH(2)-C(O)SH residue  (cytosol)
   Genes: NOEMGP_18350 or NOEMGP_21755
Subsystem: [2Fe-2S] iron-sulfur cluster biosynthesis

1. RXN-9787, EC 2.8.1.7
   L-Cysteine + a [ThiI sulfur-carrier protein]-L-cysteine => L-Alanine + a ThiI persulfide  (cytosol)
   Genes: NOEMGP_18350 or NOEMGP_21755
2. RXN-9788, EC 2.8.1.7
   2 Reducedferredoxin + a ThiI persulfide + Adenylated-ThiS-Proteins => AMP + 2 Oxidizedferredoxin + a [ThiI sulfur-carrier protein]-L-cysteine + C-terminal Gly-NH-CH(2)-C(O)SH residue  (cytosol)
   Genes: NOEMGP_18350 or NOEMGP_21755
Subsystem: tRNA-uridine 2-thiolation and selenation (bacteria)

1. RXN-9787, EC 2.8.1.7
   L-Cysteine + a [ThiI sulfur-carrier protein]-L-cysteine => L-Alanine + a ThiI persulfide  (cytosol)
   Genes: NOEMGP_18350 or NOEMGP_21755
2. RXN-9788, EC 2.8.1.7
   2 Reducedferredoxin + a ThiI persulfide + Adenylated-ThiS-Proteins => AMP + 2 Oxidizedferredoxin + a [ThiI sulfur-carrier protein]-L-cysteine + C-terminal Gly-NH-CH(2)-C(O)SH residue  (cytosol)
   Genes: NOEMGP_18350 or NOEMGP_21755
Subsystem: bis(guanylyl molybdopterin) cofactor sulfurylation

1. RXN-9787, EC 2.8.1.7
   L-Cysteine + a [ThiI sulfur-carrier protein]-L-cysteine => L-Alanine + a ThiI persulfide  (cytosol)
   Genes: NOEMGP_18350 or NOEMGP_21755
2. RXN-9788, EC 2.8.1.7
   2 Reducedferredoxin + a ThiI persulfide + Adenylated-ThiS-Proteins => AMP + 2 Oxidizedferredoxin + a [ThiI sulfur-carrier protein]-L-cysteine + C-terminal Gly-NH-CH(2)-C(O)SH residue  (cytosol)
   Genes: NOEMGP_18350 or NOEMGP_21755
Subsystem: cytidylyl molybdenum cofactor sulfurylation

1. 2-oxoglutarate synthase, EC 1.2.7.3, 1.2.7.9
   CO2 + H+ + Succinyl-CoA + 2 Reducedferredoxin <=> 2-Oxoglutarate + CoA + 2 Oxidizedferredoxin  (cytosol)
Subsystem: incomplete reductive TCA cycle

1. 5-hydroxybenzimidazole synthase, EC 4.1.99.23
   NADH + S-Adenosyl-L-methionine + AIR => H+ + NH3 + Phosphate + NAD + L-Methionine + Formate + 5'-Deoxyadenosine + 5-hydroxybenzimidazole  (cytosol)
   Genes: NOEMGP_12440
Subsystem: 5,6-dimethylbenzimidazole biosynthesis II (anaerobic)

1. 5-hydroxybenzimidazole synthase, EC 4.1.99.23
   NADH + S-Adenosyl-L-methionine + AIR => H+ + NH3 + Phosphate + NAD + L-Methionine + Formate + 5'-Deoxyadenosine + 5-hydroxybenzimidazole  (cytosol)
   Genes: NOEMGP_12440
Subsystem: PWY-8095

1. 5-hydroxybenzimidazole synthase, EC 4.1.99.23
   NADH + S-Adenosyl-L-methionine + AIR => H+ + NH3 + Phosphate + NAD + L-Methionine + Formate + 5'-Deoxyadenosine + 5-hydroxybenzimidazole  (cytosol)
   Genes: NOEMGP_12440
Subsystem: PWY-8096

1. 5-hydroxybenzimidazole synthase, EC 4.1.99.23
   NADH + S-Adenosyl-L-methionine + AIR => H+ + NH3 + Phosphate + NAD + L-Methionine + Formate + 5'-Deoxyadenosine + 5-hydroxybenzimidazole  (cytosol)
   Genes: NOEMGP_12440
Subsystem: PWY-8097

1. Coupled NADP reduction via ferredoxin and NADH (Nfn), EC 1.6.1.4
   H+ + NADH + 2 NADP + 2 Reducedferredoxin => NAD + 2 NADPH + 2 Oxidizedferredoxin  (cytosol)
   Genes: NOEMGP_22225
Subsystem: NADP-RED-FD-NADH

1. Na(+)-translocating ferredoxin:NAD(+) oxidoreductase complex
   H+ [cytosol] + NAD [cytosol] + 2 Na+ [cytosol] + 2 Reducedferredoxin [cytosol] => NADH [cytosol] + 2 Na+ [extracellular space] + 2 Oxidizedferredoxin [cytosol]
   Genes: NOEMGP_05170 and NOEMGP_05175 and NOEMGP_05185 and NOEMGP_05190
Subsystem: NA-TRANSLOCATING-RNF

1. LDH-Etf complex (electron bifurcating), EC 1.3.1.110
   2 NAD + L-Lactate + 2 Reducedferredoxin => Pyruvate + 2 NADH + 2 Oxidizedferredoxin  (cytosol)
   Genes: NOEMGP_05255 and NOEMGP_10620
2. LDH-Etf complex (electron bifurcating), EC 1.3.1.110
   2 NAD + D-Lactate + 2 Reducedferredoxin => Pyruvate + 2 NADH + 2 Oxidizedferredoxin  (cytosol)
   Genes: NOEMGP_05255 and NOEMGP_10620
Subsystem: LDH-ETF-PWY

1. debranching enzyme, glycogen α-1,6-glucanohydrolase, EC 3.2.1.68
   Glycogen + H2O => Maltose + Amylotriose  (extracellular space)
   Genes: NOEMGP_15885 or NOEMGP_18115
Subsystem: trehalose biosynthesis V